AGORA 1.03 Clostridium spiroforme DSM 1552: Cell wall biosynthesis
Organism: Clostridium spiroforme DSM 1552
45 reactions and 26 genes.

- N-Acetyl-beta-D-mannosaminyl-1,4-N-acetyl-D- glucosaminyldiphosphoundecaprenol + 45 CDPglycerol <-> 45 CMP + 45 proton + Prenol-45n teichoic acid in the cytosol. CDP-glycerol polyglycerophosphate glycerophosphotransferase, encoded by 428126.7.peg.177 and 428126.7.peg.178 and 428126.7.peg.179.
- Peptidoglycan polymer (n-1 subunits) + Prenol-45n teichoic acid <-> glycerol teichoic acid (n=45), linked, unsubstituted + Undecaprenyl phosphate in the cytosol. Teichoic acid unsubstituted export, encoded by 428126.7.peg.181 and 428126.7.peg.182 and 428126.7.peg.2155.
- UDP-N-acetyl-alpha-D-glucosamine(2-) + Undecaprenyl phosphate -> UMP + Undecaprenyl diphospho N-acetyl-glucosamine in the cytosol. UDP-N-acetylglucosamine:undecaprenylphosphate N-acetylglucosamine -1-phosphate transferase, encoded by 428126.7.peg.845.
- UDP-N-acetylmuramoyl-L-alanyl-gamma-D-glutamyl-L-lysyl-D-alanyl-D-alanine + Undecaprenyl phosphate -> Undecaprenyl-diphospho-N-acetylmuramoyl-L-alanyl-gamma-D-glutamyl-L-lysyl-D-alanyl-D-alanine + UMP in the cytosol. phospho-N-acetylmuramoyl-pentapeptide-transferase (gamma-glutamate) (EC 2.7.8.13), encoded by 428126.7.peg.1750.
- Undecaprenyl-diphospho-N-acetylmuramoyl-L-alanyl-gamma-D-glutamyl-L-lysyl-D-alanyl-D-alanine + UDP-N-acetyl-alpha-D-glucosamine(2-) -> proton + Undecaprenyl-diphospho-N-acetylmuramoyl-(N-acetylglucosamine)-L-alanyl-gamma-D-glutamyl-L-lysyl-D-alanyl-D-alanine + UDP in the cytosol. UDP-N-acetylglucosamine-N-acetylmuramyl-(pentapeptide)pyrophosphoryl-undecaprenol N-acetylglucosamine transferase (EC 2.4.1.227), encoded by 428126.7.peg.1791.
- ATP + Ammonium + Undecaprenyl-diphospho-N-acetylmuramoyl-(N-acetylglucosamine)-L-alanyl-gamma-D-glutamyl-L-lysyl-D-alanyl-D-alanine -> ADP + proton + hydrogenphosphate + Undecaprenyl-diphospho-N-acetylmuramoyl-(N-acetylglucosamine)-L-alanyl-D-isoglutaminyl-L-lysyl-D-alanyl-D-alanine in the cytosol. glutamine synthetase (uaaGgla) (EC 6.3.1.2, 6.3.5.-), encoded by 428126.7.peg.1319.
- Undecaprenyl phosphate + UDP-N-acetylmuramoyl-L-alanyl-D-glutamyl-meso-2,6-diaminopimeloyl-D-alanyl-D-alanine -> Undecaprenyl-diphospho-N-acetylmuramoyl-L-alanyl-D-glutamyl-meso-2,6-diaminopimeloyl-D-alanyl-D-alanine + UMP in the cytosol. phospho-N-acetylmuramoyl-pentapeptide-transferase (meso-2,6-diaminopimelate) (EC 2.7.8.13), encoded by 428126.7.peg.1750.
- UDP-N-acetyl-alpha-D-glucosamine(2-) + Undecaprenyl-diphospho-N-acetylmuramoyl-L-alanyl-D-glutamyl-meso-2,6-diaminopimeloyl-D-alanyl-D-alanine -> proton + Undecaprenyl-diphospho-N-acetylmuramoyl-(N-acetylglucosamine)-L-ala-D-glu-meso-2,6-diaminopimeloyl-D-ala-D-ala + UDP in the cytosol. UDP-N-acetylglucosamine-N-acetylmuramyl-(pentapeptide)pyrophosphoryl-undecaprenol N-acetylglucosamine transferase (EC 2.4.1.227), encoded by 428126.7.peg.1791.
- ATP + Ammonium + Undecaprenyl-diphospho-N-acetylmuramoyl-(N-acetylglucosamine)-L-ala-D-glu-meso-2,6-diaminopimeloyl-D-ala-D-ala -> ADP + proton + hydrogenphosphate + Undecaprenyl-diphospho-N-acetylmuramoyl-(N-acetylglucosamine)-L-alanyl-D-glutaminyl-meso-2,6-diaminopimeloyl-D-alanyl-D-alanine in the cytosol. glutamine synthetase (uaagmda) (EC 6.3.1.2), encoded by 428126.7.peg.1319.
- Peptidoglycan polymer (n-1 subunits) + proton + Undecaprenyl-diphospho-N-acetylmuramoyl-(N-acetylglucosamine)-L-ala-D-glu-meso-2,6-diaminopimeloyl-D-ala-D-ala -> Peptidoglycan polymer (n subunits) + carbon dioxide + Undecaprenyl diphosphate in the cytosol. Peptidoglycan subunit synthesis, encoded by 428126.7.peg.1264 or 428126.7.peg.1978.
- Water + Undecaprenyl diphosphate -> proton + hydrogenphosphate + Undecaprenyl phosphate in the cytosol. undecaprenyl-diphosphatase, encoded by 428126.7.peg.1867 or 428126.7.peg.327.
- Peptidoglycan polymer (n-1 subunits) + Prenol-45n teichoic acid-alanine substituted <-> glycerol teichoic acid (n=45), linked, D-ala substituted + Undecaprenyl phosphate in the cytosol. Teichoic acid D-alanine substituted export, encoded by 428126.7.peg.181 and 428126.7.peg.182 and 428126.7.peg.2155.
- Peptidoglycan polymer (n-1 subunits) + Prenol-45n teichoic acid-glucose substituted <-> glycerol teichoic acid (n=45), linked, glucose substituted + Undecaprenyl phosphate in the cytosol. Teichoic acid glucose substituted export, encoded by 428126.7.peg.181 and 428126.7.peg.182 and 428126.7.peg.2155.
- Acetyl-CoA + D-Glucosamine 1-phosphate -> N-Acetyl-D-glucosamine 1-phosphate + Coenzyme A + proton in the cytosol. glucosamine-1-phosphate N-acetyltransferase (EC 2.3.1.157, 2.3.1.4), encoded by 428126.7.peg.2074.
- ATP + Ammonium + Undecaprenyl-diphospho-N-acetylmuramoyl-(N-acetylglucosamine)-L-alanyl-D-glutamyl-L-lysyl-D-alanyl-D-alanine -> ADP + proton + hydrogenphosphate + Undecaprenyl-diphospho-N-acetylmuramoyl-(N-acetylglucosamine)-L-alanyl-D-glutaminyl-L-lysyl-D-alanyl-D-alanine in the cytosol. glutamine synthetase (uaaAgld) (EC 6.3.1.2), encoded by 428126.7.peg.1319.
- Glycerol 3-phosphate + fa6coa,Iso-C16:0 CoA Isohexadecanoyl-CoA <-> 1-hexadecanoyl-sn-glycerol 3-phosphate + Coenzyme A in the cytosol. Hexadecanoyl(palmitoyl)-glycerol-3-phosphate O-acyltransferase, encoded by 428126.7.peg.1121 and 428126.7.peg.659.
- D-Glucosamine 1-phosphate <-> D-Glucosamine 6-phosphate in the cytosol. phosphoglucosamine mutase (EC 5.4.2.10), encoded by 428126.7.peg.1464.
- Glycerol 3-phosphate + Stearoyl-CoA (n-C18:0CoA) -> 1-octadecanoyl-sn-glycerol 3-phosphate + Coenzyme A in the cytosol. Stearoyl-glycerol-3-phosphate O-acyltransferase, encoded by 428126.7.peg.1121 and 428126.7.peg.659.
- Glycerol 3-phosphate + Tetradecanoyl-CoA (n-C14:0CoA) <-> 1-tetradecanoyl-sn-glycerol 3-phosphate + Coenzyme A in the cytosol. Tetradecanoyl-CoA(myristoyl)-glycerol-3-phosphate O-acyltransferase, encoded by 428126.7.peg.1121 and 428126.7.peg.659.
- dTDP-4-dehydro-6-deoxy-alpha-D-glucose(2-) -> dTDP-4-dehydro-6-deoxy-L-mannose(2-) in the cytosol. DTDP-4-Dehydrorhamnose 3, 5-Epimerase (EC 5.1.3.13), encoded by 428126.7.peg.2173.
- 24 CDPglycerol + Diglucosyl-1,2 dimyristoylglycerol <-> 24 CMP + 24 proton + Myristoyllipoteichoic acid (n=24), linked, unsubstituted in the cytosol. myristoyl-lipoteichoic acid synthesis (n=24), linked, unsubstituted, encoded by 428126.7.peg.178 and 428126.7.peg.179.
- Myristoyllipoteichoic acid (n=24), linked, unsubstituted + 24 UDP-N-acetyl-alpha-D-glucosamine(2-) <-> 24 proton + Myristoyllipoteichoic acid (n=24), linked, N-acetyl-D-glucosamine + 24 UDP in the cytosol. myristoyl-lipoteichoic acid synthesis (n=24), linked, N-acetylglucosamine substituted, encoded by 428126.7.peg.845.
- 24 CDPglycerol + Diglucosyl-1,2 dipalmitoylglycerol <-> 24 CMP + 24 proton + Palmitoyllipoteichoic acid (n=24), linked, unsubstituted in the cytosol. palmitoyl-lipoteichoic acid synthesis (n=24), linked, unsubstituted, encoded by 428126.7.peg.178 and 428126.7.peg.179.
- Palmitoyllipoteichoic acid (n=24), linked, unsubstituted + 24 UDP-N-acetyl-alpha-D-glucosamine(2-) <-> 24 proton + Palmitoyllipoteichoic acid (n=24), linked, N-acetyl-D-glucosamine + 24 UDP in the cytosol. palmitoyl-lipoteichoic acid synthesis (n=24), linked, N-acetylglucosamine substituted, encoded by 428126.7.peg.845.
- 24 CDPglycerol + Diglucosyl-1,2 distearoylglycerol <-> 24 CMP + 24 proton + Stearoyllipoteichoic acid (n=24), linked, unsubstituted in the cytosol. stearoyl-lipoteichoic acid synthesis (n=24), linked, unsubstituted, encoded by 428126.7.peg.178 and 428126.7.peg.179.
- Stearoyllipoteichoic acid (n=24), linked, unsubstituted + 24 UDP-N-acetyl-alpha-D-glucosamine(2-) <-> 24 proton + Stearoyllipoteichoic acid (n=24), linked, N-acetyl-D-glucosamine + 24 UDP in the cytosol. stearoyl-lipoteichoic acid synthesis (n=24), linked, N-acetylglucosamine substituted, encoded by 428126.7.peg.845.
- 24 CDPglycerol + Diglucosyl-1,2 dianteisopentadecanoylglycerol <-> Anteisopentadecanoyllipoteichoic acid (n=24), linked, unsubstituted + 24 CMP + 24 proton in the cytosol. anteisopentadecanoyl-lipoteichoic acid synthesis (n=24), linked, unsubstituted, encoded by 428126.7.peg.178 and 428126.7.peg.179.
- Anteisopentadecanoyllipoteichoic acid (n=24), linked, unsubstituted + 24 UDP-N-acetyl-alpha-D-glucosamine(2-) <-> Anteisopentadecanoyllipoteichoic acid (n=24), linked, N-acetyl-D-glucosamine + 24 proton + 24 UDP in the cytosol. anteisopentadecanoyl-lipoteichoic acid synthesis (n=24), linked, N-acetylglucosamine substituted, encoded by 428126.7.peg.845.
- 24 CDPglycerol + Diglucosyl-1,2 dianteisoheptadecanoylglycerol <-> Anteisoheptadecanoyllipoteichoic acid (n=24), linked, unsubstituted + 24 CMP + 24 proton in the cytosol. anteisoheptadecanoyl-lipoteichoic acid synthesis (n=24), linked, unsubstituted, encoded by 428126.7.peg.178 and 428126.7.peg.179.
- Anteisoheptadecanoyllipoteichoic acid (n=24), linked, unsubstituted + 24 UDP-N-acetyl-alpha-D-glucosamine(2-) <-> Anteisoheptadecanoyllipoteichoic acid (n=24), linked, N-acetyl-D-glucosamine + 24 proton + 24 UDP in the cytosol. anteisoheptadecanoyl-lipoteichoic acid synthesis (n=24), linked, N-acetylglucosamine substituted, encoded by 428126.7.peg.845.
- 24 CDPglycerol + Diglucosyl-1,2 diisotetradecanoylglycerol <-> 24 CMP + 24 proton + Isotetradecanoyllipoteichoic acid (n=24), linked, unsubstituted in the cytosol. isotetradecanoyl-lipoteichoic acid synthesis (n=24), linked, unsubstituted, encoded by 428126.7.peg.178 and 428126.7.peg.179.
- Isotetradecanoyllipoteichoic acid (n=24), linked, unsubstituted + 24 UDP-N-acetyl-alpha-D-glucosamine(2-) <-> 24 proton + Isotetradecanoyllipoteichoic acid (n=24), linked, N-acetyl-D-glucosamine + 24 UDP in the cytosol. isotetradecanoyl-lipoteichoic acid synthesis (n=24), linked, N-acetylglucosamine substituted, encoded by 428126.7.peg.845.
- 24 CDPglycerol + Diglucosyl-1,2 diisopentadecanoylglycerol <-> 24 CMP + 24 proton + Isopentadecanoyllipoteichoic acid (n=24), linked, unsubstituted in the cytosol. isopentadecanoyl-lipoteichoic acid synthesis (n=24), linked, unsubstituted, encoded by 428126.7.peg.178 and 428126.7.peg.179.
- Isopentadecanoyllipoteichoic acid (n=24), linked, unsubstituted + 24 UDP-N-acetyl-alpha-D-glucosamine(2-) <-> 24 proton + Isopentadecanoyllipoteichoic acid (n=24), linked, N-acetyl-D-glucosamine + 24 UDP in the cytosol. isopentadecanoyl-lipoteichoic acid synthesis (n=24), linked, N-acetylglucosamine substituted, encoded by 428126.7.peg.845.
- 24 CDPglycerol + Diglucosyl-1,2 diisohexadecanoylglycerol <-> 24 CMP + 24 proton + Isohexadecanoyllipoteichoic acid (n=24), linked, unsubstituted in the cytosol. isohexadecanoyl-lipoteichoic acid synthesis (n=24), linked, unsubstituted, encoded by 428126.7.peg.178 and 428126.7.peg.179.
- Isohexadecanoyllipoteichoic acid (n=24), linked, unsubstituted + 24 UDP-N-acetyl-alpha-D-glucosamine(2-) <-> 24 proton + Isohexadecanoyllipoteichoic acid (n=24), linked, N-acetyl-D-glucosamine + 24 UDP in the cytosol. isohexadecanoyl-lipoteichoic acid synthesis (n=24), linked, N-acetylglucosamine substituted, encoded by 428126.7.peg.845.
- 24 CDPglycerol + Diglucosyl-1,2 diisoheptadecanoylglycerol <-> 24 CMP + 24 proton + Isoheptadecanoyllipoteichoic acid (n=24), linked, unsubstituted in the cytosol. isoheptadecanoyl-lipoteichoic acid synthesis (n=24), linked, unsubstituted, encoded by 428126.7.peg.178 and 428126.7.peg.179.
- Isoheptadecanoyllipoteichoic acid (n=24), linked, unsubstituted + 24 UDP-N-acetyl-alpha-D-glucosamine(2-) <-> 24 proton + Isoheptadecanoyllipoteichoic acid (n=24), linked, N-acetyl-D-glucosamine + 24 UDP in the cytosol. isoheptadecanoyl-lipoteichoic acid synthesis (n=24), linked, N-acetylglucosamine substituted, encoded by 428126.7.peg.845.
- proton + Nicotinamide adenine dinucleotide phosphate - reduced + UDP-N-acetyl-3-O-(1-carboxyvinyl)-D-glucosamine -> Nicotinamide adenine dinucleotide phosphate + UDP-N-acetylmuramate in the cytosol. UDP-N-acetylenolpyruvoylglucosamine reductase (EC 1.3.1.98), encoded by 428126.7.peg.1792.
- L-alanine + ATP + UDP-N-acetylmuramate -> ADP + proton + hydrogenphosphate + UDP-N-acetylmuramoyl-L-alanine in the cytosol. UDP-N-acetylmuramoyl-L-alanine synthetase (EC 6.3.2.8), encoded by 428126.7.peg.91.
- ATP + D-Glutamate + UDP-N-acetylmuramoyl-L-alanine -> ADP + proton + hydrogenphosphate + UDP-N-acetylmuramoyl-L-alanyl-D-glutamate in the cytosol. UDP-N-acetylmuramoyl-L-alanyl-D-glutamate synthetase (EC 6.3.2.9), encoded by 428126.7.peg.1749.
- meso-2,6-Diaminoheptanedioate + ATP + UDP-N-acetylmuramoyl-L-alanyl-D-glutamate -> ADP + proton + hydrogenphosphate + UDP-N-acetylmuramoyl-L-alanyl-D-gamma-glutamyl-meso-2,6-diaminopimelate in the cytosol. UDP-N-acetylmuramoyl-L-alanyl-D-glutamyl-meso-2,6-diaminopimelate synthetase (EC 6.3.2.13), encoded by 428126.7.peg.380 or 428126.7.peg.54.
- D-Alanyl-D-alanine + ATP + UDP-N-acetylmuramoyl-L-alanyl-D-gamma-glutamyl-meso-2,6-diaminopimelate -> ADP + proton + hydrogenphosphate + UDP-N-acetylmuramoyl-L-alanyl-D-glutamyl-meso-2,6-diaminopimeloyl-D-alanyl-D-alanine in the cytosol. UDP-N-acetylmuramoyl-L-alanyl-D-glutamyl-meso-2,6-diaminopimeloyl-D-alanyl-D-alanine synthetase (EC 6.3.2.10), encoded by 428126.7.peg.2291.
- Farnesyl diphosphate + 8 Isopentenyl diphosphate -> 8 Diphosphate + Undecaprenyl diphosphate in the cytosol. Undecaprenyl diphosphate synthase (EC 2.5.1, 2.5.1.31, 2.5.1.), no gene assigned.
- 2-Octaprenyl-6-methoxy-1,4-benzoquinone + S-Adenosyl-L-methionine -> 2-Octaprenyl-3-methyl-6-methoxy-1,4-benzoquinone + S-Adenosyl-L-homocysteine + proton in the cytosol. URFGTT (EC 2.1.1.163, 2.1.1.201), encoded by 428126.7.peg.1232.